RNA polymerase - Klebsiella pneumoniae JM45
KEGG pathway kpj03020
Organism: Klebsiella pneumoniae JM45 (Prokaryotes > Bacteria > Enterobacteria > Klebsiella)
Projected from a reference pathway through KEGG orthologs, so not all of it need apply to this organism.
Class: Genetic Information Processing > Transcription

[Genes]
* N559_4933: DNA-directed RNA polymerase subunit beta [K03043; EC 2.7.7.6]
* N559_4932: DNA-directed RNA polymerase, beta' subunit [K03046; EC 2.7.7.6]
* N559_0457: DNA-directed RNA polymerase subunit alpha [K03040; EC 2.7.7.6]
* N559_0149: DNA-directed RNA polymerase subunit omega [K03060; EC 2.7.7.6]
